One subsystem of AGORA2 Bacteroides vulgatus ERR2221254, a genome-scale metabolic model of Bacteroides vulgatus ERR2221254, version 2.01: 13 reactions and 14 genes.

- D-ribulose 5-phosphate(2-) <-> D-Arabinose 5-phosphate in the cytosol. arabinose-5-phosphate isomerase (EC 5.3.1.13), encoded by ERR2221254.contigs.RAST.CDS.2091. MetaNetX MNXR300.
- L-arabinitol + Nicotinamide adenine dinucleotide phosphate <-> L-arabinose + proton + Nicotinamide adenine dinucleotide phosphate - reduced in the cytosol. L-arabinitol:NADP oxidoreductase (EC 1.1.1.21), encoded by ERR2221254.contigs.RAST.CDS.4453. MetaNetX MNXR757.
- L-arabinose <-> L-Ribulose in the cytosol. L-arabinose isomerase (EC 5.3.1.4), encoded by ERR2221254.contigs.RAST.CDS.2501. MetaNetX MNXR5440.
- D-Altronate -> 2-Dehydro-3-deoxy-D-gluconate + Water in the cytosol. altronate hydrolase (EC 4.2.1.7), encoded by ERR2221254.contigs.RAST.CDS.1996. MetaNetX MNXR686.
- 2-Dehydro-3-deoxy-D-gluconate + ATP -> 2-Dehydro-3-deoxy-D-gluconate 6-phosphate + ADP + proton in the cytosol. 2-dehydro-3-deoxygluconokinase (EC 2.7.1.178, 2.7.1.45), encoded by ERR2221254.contigs.RAST.CDS.1994 or ERR2221254.contigs.RAST.CDS.2853.
- D-glucuronate <-> D-Fructuronate in the cytosol. glucuronate isomerase (D-glucuronate) (EC 5.3.1.12), encoded by ERR2221254.contigs.RAST.CDS.1977. MetaNetX MNXR2849.
- D-Mannonate + Nicotinamide adenine dinucleotide <-> D-Fructuronate + proton + Nicotinamide adenine dinucleotide - reduced in the cytosol. Mannonate oxidoreductase (EC 1.1.1.57), encoded by ERR2221254.contigs.RAST.CDS.2081. MetaNetX MNXR3421.
- D-Galacturonate <-> D-Tagaturonate in the cytosol. glucuronate isomerase (D-galacturonate) (EC 5.3.1.12), encoded by ERR2221254.contigs.RAST.CDS.1977. MetaNetX MNXR84894.
- D-Altronate + Nicotinamide adenine dinucleotide <-> proton + Nicotinamide adenine dinucleotide - reduced + D-Tagaturonate in the cytosol. tagaturonate reductase (EC 1.1.1.58), encoded by ERR2221254.contigs.RAST.CDS.1976. MetaNetX MNXR4977.
- D-Mannonate -> 2-Dehydro-3-deoxy-D-gluconate + Water in the cytosol. D-mannonate hydrolyase (EC 4.2.1.8), encoded by ERR2221254.contigs.RAST.CDS.2082 or ERR2221254.contigs.RAST.CDS.2020. MetaNetX MNXR3617.
- L-Ribulose 5-phosphate <-> D-xylulose 5-phosphate(2-) in the cytosol. L-ribulose-phosphate 4-epimerase (EC 5.1.3.4), encoded by ERR2221254.contigs.RAST.CDS.2502. MetaNetX MNXR4588.
- ATP + L-xylulose <-> ADP + proton + L-Xylulose 1-phosphate in the cytosol. Rhamnulokinase (EC 2.7.1.5), encoded by ERR2221254.contigs.RAST.CDS.1567. MetaNetX MNXR73818.
- aldehydo-D-xylose <-> D-xylulose in the cytosol. xylose isomerase (EC 5.3.1.5), encoded by ERR2221254.contigs.RAST.CDS.1914. MetaNetX MNXR93714.

Subsystem: Pentose and glucuronate interconversions